One subsystem of Listeria_monocytogenes_FSL_R2_561 (opencobra/cobratoolbox), a genome-scale metabolic model of Listeria monocytogenes: 17 reactions and 17 genes.

1. 1,4-beta-D-Glucan glucohydrolase, EC 3.2.1.21, 3.2.1.74
   H2O + cellobiose → 2 D-glucose  (cytosol)
   Genes: 393126.8.peg.306 or 393126.8.peg.1813 or 393126.8.peg.275 or 393126.8.peg.19 or 393126.8.peg.379 or 393126.8.peg.265 or 393126.8.peg.588 or 393126.8.peg.2890 or 393126.8.peg.2870

2. beta-glucosidase (methyl-alpha-D-glucoside)
   H2O + alpha-Methyl-D-glucoside ⇌ D-glucose + methanol  (cytosol)
   Genes: 393126.8.peg.306 or 393126.8.peg.1813 or 393126.8.peg.275 or 393126.8.peg.19 or 393126.8.peg.379 or 393126.8.peg.265 or 393126.8.peg.588 or 393126.8.peg.2890 or 393126.8.peg.2870

3. beta-glucosidase
   H2O + beta-Methylglucoside ⇌ D-glucose + methanol  (cytosol)
   Genes: 393126.8.peg.306 or 393126.8.peg.1813 or 393126.8.peg.275 or 393126.8.peg.19 or 393126.8.peg.379 or 393126.8.peg.265 or 393126.8.peg.588 or 393126.8.peg.2890 or 393126.8.peg.2870

4. Maltose phosphorylase
   phosphate + Maltose ⇌ D-glucose + beta D-Glucose 1-phosphate  (cytosol)
   Genes: 393126.8.peg.2943 and (393126.8.peg.2943 or 393126.8.peg.2210)

5. alpha,alpha-Trehalose:orthophosphate beta-D-glucosyltransferase
   phosphate + Trehalose ⇌ D-glucose + beta D-Glucose 1-phosphate  (cytosol)
   Genes: 393126.8.peg.2943 and (393126.8.peg.2943 or 393126.8.peg.2210)

6. 1,4-beta-D-Glucan glucohydrolase, reversible
   H2O + cellobiose ⇌ 2 beta D-glucose  (cytosol)
   Genes: 393126.8.peg.306 or 393126.8.peg.1813 or 393126.8.peg.275 or 393126.8.peg.19 or 393126.8.peg.379 or 393126.8.peg.265 or 393126.8.peg.588 or 393126.8.peg.2890 or 393126.8.peg.2870

7. Maltodextrin glucosidase (dextrin)
   5 H2O + Dextrin → 6 D-glucose  (cytosol)
   Genes: 393126.8.peg.186

8. beta-fructofuranosidase, EC 3.2.1.26
   H2O + Sucrose 6-phosphate → D-Glucose 6-phosphate + D-Fructose  (cytosol)

9. Isomaltose 6-alpha-D-glucanohydrolase
   H2O + Isomaltose, Brachiose → 2 D-glucose  (cytosol)
   Genes: 393126.8.peg.186

10. Maltodextrin glucosidase (maltoheptaose), EC 3.2.1.20
   H2O + maltoheptaose → D-glucose + Maltohexaose  (cytosol)
   Genes: 393126.8.peg.186

11. Maltodextrin glucosidase (maltohexaose), EC 3.2.1.20
   H2O + Maltohexaose → D-glucose + maltopentaose  (cytosol)
   Genes: 393126.8.peg.186

12. Maltodextrin glucosidase (maltopentaose), EC 3.2.1.20, 3.2.1.74
   H2O + maltopentaose → D-glucose + Maltotetraose  (cytosol)
   Genes: 393126.8.peg.186

13. Maltodextrin glucosidase (maltotetraose)
   H2O + Maltotetraose → D-glucose + maltotriose  (cytosol)
   Genes: 393126.8.peg.186

14. Maltodextrin glucosidase (maltotriose), EC 3.2.1.20
   H2O + maltotriose → D-glucose + Maltose  (cytosol)
   Genes: 393126.8.peg.186

15. alpha-glucosidase, EC 3.2.1.20
   H2O + Maltose → 2 D-glucose  (cytosol)
   Genes: 393126.8.peg.186 or 393126.8.peg.185

16. maltose O-acetyltransferase, EC 2.3.1.79
   Acetyl-CoA + Maltose ⇌ CoA + Acetyl-maltose  (cytosol)
   Genes: 393126.8.peg.682 or 393126.8.peg.440

17. trehalose-6-phosphate hydrolase, EC 3.2.1.122, 3.2.1.93
   H2O + alpha,alpha-Trehalose 6-phosphate → D-Glucose 6-phosphate + D-glucose  (cytosol)
   Genes: 393126.8.peg.886 or 393126.8.peg.1329

Genes: 393126.8.peg.306, 393126.8.peg.1813, 393126.8.peg.275, 393126.8.peg.19, 393126.8.peg.379, 393126.8.peg.265, 393126.8.peg.588, 393126.8.peg.2890, 393126.8.peg.2870, 393126.8.peg.186, 393126.8.peg.185, 393126.8.peg.682, 393126.8.peg.440, 393126.8.peg.2943, 393126.8.peg.2210, 393126.8.peg.886, 393126.8.peg.1329

Subsystem: Starch and sucrose metabolism